# Oxidative Phosphorylation (SMP0421182)

Organism: Neisseria gonorrhoeae FA 1090
Category: Metabolite Pathway / Metabolic
Propagated by homology from SMP0000936

## Summary
The process of oxidative phosphorylation involves multiple interactions of ubiquinone with succinic acid, resulting in a fumaric acid and ubiquinol. Ubiquinone interacts with succinic acid through a succinate:quinone oxidoreductase resulting in a fumaric acid an ubiquinol. This enzyme has various cofactors, ferroheme b, 2FE-2S, FAD, and 3Fe-4S iron-sulfur cluster. Then 2 ubiquinol interact with oxygen and 4 hydrogen ion through a cytochrome bd-I terminal oxidase resulting in a 4 hydrogen ion transferred into the periplasmic space, 2 water returned into the cytoplasm and 2 ubiquinone, which stay in the inner membrane. The ubiquinone interacts with succinic acid through a succinate:quinone oxidoreductase resulting in a fumaric acid an ubiquinol. Then 2 ubiquinol interacts with oxygen and 4 hydrogen ion through a cytochrome bd-II terminal oxidase resulting in a 4 hydrogen ion transferred into the periplasmic space, 2 water returned into the cytoplasm and 2 ubiquinone, which stay in the inner membrane. The ubiquinone interacts with succinic acid through a succinate:quinone oxidoreductase resulting in a fumaric acid an ubiquinol. The 2 ubiquinol interact with oxygen and 8 hydrogen ion through a cytochrome bo terminal oxidase resulting in a 8 hydrogen ion transferred into the periplasmic space, 2 water returned into the cytoplasm and 2 ubiquinone, which stays in the inner membrane. The ubiquinone then interacts with 5 hydrogen ion through a NADH dependent ubiquinone oxidoreductase I resulting in NAD, hydrogen ion released into the periplasmic space and an ubiquinol. The ubiquinol is then processed reacting with oxygen, and 4 hydrogen through a ion cytochrome bd-I terminal oxidase resulting in 4 hydrogen ions released into the periplasmic space, 2 water molecules into the cytoplasm and 2 ubiquinones. The ubiquinone then interacts with 5 hydrogen ion through a NADH dependent ubiquinone oxidoreductase I resulting in NAD, hydrogen ion released into the periplasmic space and an ubiquinol. The 2 ubiquinol interact with oxygen and 8 hydrogen ion through a cytochrome bo terminal oxidase resulting in a 8 hydrogen ion transferred into the periplasmic space, 2 water returned into the cytoplasm and 2 ubiquinone, which stays in the inner membrane.